Purine metabolism (De novo) in an organism or community that the file does not name
Subsystem of SRR9220737.asm1 (Gibbons-Lab/2021_microbiome_course_data), a genome-scale metabolic model of an organism or community that the file does not name. It holds 3 reactions and 4 genes.
The model file names no subsystems; reactions are grouped by the subsystem or pathway that their identifiers have in BiGG, VMH, KEGG or MetaCyc, so a group may be only a fragment of its pathway.

1. Phosphoribosylamine---glycine ligase, EC 6.3.4.13
   ATP + Glycine + 5-Phospho-beta-D-ribosylamine <=> ADP + N1-(5-Phospho-D-ribosyl)glycinamide + H+ + Phosphate  (cytosol)
   Genes: k141_33_59

2. Phosphoribosylformylglycinamidine cyclo-ligase, EC 6.3.3.1
   ATP + 2-(Formamido)-N1-(5-phospho-D-ribosyl)acetamidine => ADP + 5-amino-1-(5-phospho-D-ribosyl)imidazole + Phosphate + H+  (cytosol)
   Genes: k141_33_60

3. Phosphoribosylaminoimidazole carboxylase  ATP dependent
   5-amino-1-(5-phospho-D-ribosyl)imidazole + ATP + CO2 + H2O => 5-amino-1-(5-phospho-D-ribosyl)imidazole-4-carboxylate + ADP + 2 H+ + Phosphate  (cytosol)
   Genes: k141_33_49 and k141_33_50

Genes: k141_33_49, k141_33_50, k141_33_59, k141_33_60